One subsystem of Path2Models BMID000000142091, a genome-scale metabolic model of Natronobacterium gregoryi (strain ATCC 43098 / CCM 3738 / NCIMB 2189 / SP2): 13 reactions and 10 genes.
The model assigns no subsystems; reactions are grouped by the KEGG pathway of their KEGG reaction, so a group may be only a fragment of its pathway. Arrows are two-way because the pipeline did not curate directions.

- H2O + 1,4-dihydroxy-2-naphthoyl-CoA(4-) <=> H(+) + 4-(2'-carboxyphenyl)-4-oxobutyryl-CoA in the intracellular. 4-(2-carboxyphenyl)-4-oxobutanoyl-CoA dehydratase (cyclizing) (EC 4.1.3.36), encoded by NATGR_RS00310. KEGG R07263.
- diphosphate(3-) + AMP + 4-(2'-carboxyphenyl)-4-oxobutyryl-CoA <=> CoA + 2-succinatobenzoate + ATP in the intracellular. O-Succinylbenzoate:CoA ligase (AMP-forming) (EC 6.2.1.26), encoded by NATGR_RS01025. KEGG R04030.
- chorismate(2-) <=> isochorismate(2-) in the intracellular. chorismate hydroxymutase (EC 5.4.4.2, 5.4.99.6), encoded by NATGR_RS00285. KEGG R01717.
- H(+) + 2-oxoglutarate + isochorismate(2-) <=> CO(2) + 2-succinyl-5-enolpyruvyl-6-hydroxy-3-cyclohexene-1-carboxylate in the intracellular. 2-succinyl-5-enolpyruvyl-6-hydroxy-3-cyclohexene-1-carboxylate synthase (EC 2.2.1.9), encoded by menD. KEGG R08165.
- 1,4-dihydroxy-2-naphthoate + all-trans-Octaprenyl diphosphate <=> diphosphate(3-) + CO(2) + 2-Demethylmenaquinone in the intracellular. all-trans-polyprenyl diphosphate:1,4-dihydroxy-2-naphthoate polyprenyltransferase (EC 2.5.1.74), encoded by NATGR_RS01015. KEGG R05617.
- H(+) + S-adenosyl-L-homocysteine + Menaquinone <=> S-adenosyl-L-methionine + 2-Demethylmenaquinone in the intracellular. S-adenosyl-L-methione:demethylmenaquinone methyltransferase (EC 2.1.1.163), encoded by NATGR_RS09670. KEGG R04993.
- H(+) + Phylloquinone + S-adenosyl-L-homocysteine <=> S-adenosyl-L-methionine + demethylphylloquinone in the intracellular. R06859 (EC 2.1.1.163), encoded by NATGR_RS09670. KEGG R06859.
- 1,4-dihydroxy-2-naphthoate + Phytyl diphosphate <=> diphosphate(3-) + CO(2) + demethylphylloquinone in the intracellular. R06858 (EC 2.5.1.-), encoded by NATGR_RS01015. KEGG R06858.
- H(+) + diphosphate(3-) + 4-Hydroxy-3-polyprenylbenzoate <=> 4-hydroxybenzoate + all-trans-Polyprenyl diphosphate in the intracellular. Polyisopentenylpyrolinate:4-hydroxybenzoate nonaprenyltransferase (EC 2.5.1.-, 2.5.1.39), encoded by NATGR_RS03020. KEGG R05000.
- 4-hydroxybenzoate + all-trans-Octaprenyl diphosphate <=> diphosphate(3-) + 4-hydroxy-3-octaprenylbenzoate in the intracellular. all-trans-octaprenyl-diphosphate:4-hydroxybenzoate 3-octaprenyltransferase (EC 2.5.1.-, 2.5.1.39), encoded by NATGR_RS03020. KEGG R05615.
- S-adenosyl-L-homocysteine + 2-Polyprenyl-3-methyl-6-methoxy-1,4-benzoquinone <=> S-adenosyl-L-methionine + 2-Polyprenyl-6-methoxy-1,4-benzoquinone in the intracellular. R08774 (EC 2.1.1.201), encoded by NATGR_RS09670. KEGG R08774.
- H(+) + S-adenosyl-L-homocysteine + 2-Octaprenyl-3-methyl-6-methoxy-1,4-benzoquinone <=> S-adenosyl-L-methionine + 6-methoxy-2-octaprenyl-1,4-benzoquinone in the intracellular. methyltransferase (EC 2.1.1.163, 2.1.1.201), encoded by NATGR_RS09670. KEGG R04990.
- 2-oxoglutarate + L-tyrosine zwitterion <=> 3-(4-hydroxyphenyl)pyruvate + L-glutamate in the intracellular. L-tyrosine:2-oxoglutarate aminotransferase (EC 2.6.1.1, 2.6.1.5, 2.6.1.57, 2.6.1.9), encoded by NATGR_RS04205 or NATGR_RS14280 or hisC. KEGG R00734.

Genes: NATGR_RS00310, NATGR_RS01025, menD, NATGR_RS00285, NATGR_RS03020, NATGR_RS09670, NATGR_RS01015, NATGR_RS04205, NATGR_RS14280, hisC

Subsystem: Ubiquinone and other terpenoid-quinone biosynthesis